Lipopolysaccharide Biosynthesis / Recycling in an organism or community that the file does not name
Subsystem of LC (Chrats-Melkonian/mi_cheese), a genome-scale metabolic model of an organism or community that the file does not name. It holds 47 reactions and 9 genes.
The model file names no subsystems; reactions are grouped by the subsystem or pathway that their identifiers have in BiGG, VMH, KEGG or MetaCyc, so a group may be only a fragment of its pathway.

- ATP [cytosol] + H2O [cytosol] + KDO(2)-lipid IV(A) [periplasm] → ADP [cytosol] + H+ [cytosol] + Phosphate [cytosol] + KDO(2)-lipid IV(A) [extracellular space]. KDO(2)-lipid IV A transport via ABC system (periplasm to extracellular), encoded by CHCC5614_ID_13_76 or CHCC5614_ID_26_125.
- D-Arabinose 5-phosphate + H2O + Phosphoenolpyruvate → 3-Deoxy-D-manno-octulosonate 8-phosphate + Phosphate in the cytosol. 3-deoxy -D-manno-octulosonic -acid 8-phosphate synthase (EC 2.5.1.55), no gene assigned.
- H2O + 3-Deoxy-D-manno-octulosonate 8-phosphate → 3-Deoxy-D-manno-2-octulosonate + Phosphate in the cytosol. 3-deoxy-manno-octulosonate-8-phosphatase (EC 3.1.3.45), no gene assigned.
- Sedoheptulose 7-phosphate → D-Glycero-D-manno-heptose 7-phosphate in the cytosol. Sedoheptulose 7-phosphate isomerase (EC 5.3.1.28), encoded by CHCC5614_ID_22_3 or CHCC5614_ID_26_49.
- ATP + D-Glycero-D-manno-heptose 7-phosphate → ADP + D-Glycero-D-manno-heptose 1,7-bisphosphate + H+ in the cytosol. D-glycero-D-manno-heptose 7-phosphate kinase, encoded by CHCC5614_ID_37_38.
- D-Glycero-D-manno-heptose 1,7-bisphosphate + H2O → D-Glycero-D-manno-heptose 1-phosphate + Phosphate in the cytosol. D-glycero-D-manno-heptose 1,7-bisphosphate phosphatase, encoded by CHCC5614_ID_26_50 or CHCC5614_ID_3_44.
- ATP + D-Glycero-D-manno-heptose 1-phosphate + H+ → ADP-D-glycero-D-manno-heptose + Diphosphate in the cytosol. D-glycero-D-manno-hepose 1-phosphate adenyltransferase (EC 2.7.7.70), encoded by CHCC5614_ID_37_38.
- ADP-D-glycero-D-manno-heptose → ADP-L-glycero-D-manno-heptose in the cytosol. ADP-D-glycero-D-manno-heptose epimerase (EC 5.1.3.20), no gene assigned.
- ADP-L-glycero-D-manno-heptose + KDO(2)-lipid (A) (glucosediaminyl) → ADP + H+ + Heptosyl-kdo2-lipidA (glucosediaminyl) in the cytosol. Heptosyltransferase I (LPS core synthesis) (glucosediaminyl), no gene assigned.
- ADP-L-glycero-D-manno-heptose + Heptosyl-kdo2-lipidA (glucosediaminyl) → ADP + H+ + Heptosyl-heptosyl-kdo2-lipidA (glucosediaminyl) in the cytosol. Heptosyltransferase II (LPS core synthesis) (glucosediaminyl), no gene assigned.
- UDPglucose + Heptosyl-heptosyl-kdo2-lipidA (glucosediaminyl) → H+ + UDP + Glucosyl-heptosyl-heptosyl-kdo2-lipidA (glucosediamine) in the cytosol. Glucosyltransferase (LPS core synthesis) (glucosediamine) (glucosyl-(1->4Hep1)-heptosyl-(1->3)-heptosyl-(1->5)-kdo2-lipidA), no gene assigned.
- ADP-L-glycero-D-manno-heptose + Glucosyl-heptosyl-heptosyl-kdo2-lipidA (glucosediamine) → ADP + H+ + Heptosyl-glucosyl-heptosyl-heptosyl-kdo2-lipidA (glucosediamine) in the cytosol. Heptosyltransferase (LPS core synthesis) (glucosediamine) (heptosyl-(1->3Hep2)-glucosyl-(1->4Hep1)-heptosyl-(1->3)-heptosyl-(1->5)-kdo2-lipidA), no gene assigned.
- ATP [cytosol] + H2O [cytosol] + Heptosyl-glucosyl-heptosyl-heptosyl-kdo2-lipidA (glucosediamine) [cytosol] → ADP [cytosol] + H+ [cytosol] + Phosphate [cytosol] + Heptosyl-glucosyl-heptosyl-heptosyl-kdo2-lipidA (glucosediamine) [periplasm]. Geobacter metallireucens modelified lipid A transport via ABC system (periplasm), encoded by CHCC5614_ID_8_15.
- Undecaprenyl phosphate-4-amino-4-deoxy-L-arabinose + Heptosyl-glucosyl-heptosyl-heptosyl-kdo2-lipidA (glucosediamine) → Undecaprenyl phosphate + 4-Amino-4-deoxy-L-arabinose modified core oligosaccharide lipid A (G. metallireducens, variant 2) in the periplasm. 4-amino-4-deoxy-L-arabinotransferase (LPS lipid A modification, periplasmic face of membrane)), no gene assigned.
- ATP [cytosol] + H2O [cytosol] + 4-Amino-4-deoxy-L-arabinose modified core oligosaccharide lipid A (G. metallireducens, variant 2) [periplasm] → ADP [cytosol] + H+ [cytosol] + Phosphate [cytosol] + 4-Amino-4-deoxy-L-arabinose modified core oligosaccharide lipid A (G. metallireducens, variant 2) [extracellular space]. G. metallireducens core lipid A transport via ABC system (periplasm to extracellular), encoded by CHCC5614_ID_26_125.
- Undecaprenyl phosphate [periplasm] → Undecaprenyl phosphate [cytosol]. Undecaprenyl phosphate transport (cytoplasm to periplasm), no gene assigned.
- Undecaprenyl phosphate + UDPgalactose → UMP + Undecaprenyl-diphosphate-galactose in the cytosol. Galactosyltransferase LPS O antigen biosynthesis, no gene assigned.
- DTDP-L-rhamnose + Undecaprenyl-diphosphate-galactose → DTDP + H+ + Undecaprenyl-diphosphate-galactose-rhamnose in the cytosol. Rhamnosyl transferase LPS O antigen biosynthesis, no gene assigned.
- GDP-D-mannose + Undecaprenyl-diphosphate-galactose-rhamnose → GDP + H+ + Undecaprenyl-diphosphate-galactose-rhamnose-mannose in the cytosol. Mannosyl transferase LPS O antigen biosynthesis, no gene assigned.
- Undecaprenyl-diphosphate-galactose-rhamnose-mannose + CDP-abequose → CDP + H+ + Undecaprenyl diphosphate galactose-rhamnose-mannose-abequose in the cytosol. Abequosyl transferase LPS O antigen biosynthesis, no gene assigned.
- NAD+ + UDP-N-acetyl-D-glucosamine ⇌ H+ + NADH + UDP-2-acetamido-2-deoxy-alpha-D-ribo-hexopyranos-3-ulose in the cytosol. UDP-N-acetylglucosamine 3-dehydrogenase, NAD-dependent, encoded by CHCC5614_ID_41_52.
- L-Glutamate + UDP-2-acetamido-2-deoxy-alpha-D-ribo-hexopyranos-3-ulose ⇌ 2-Oxoglutarate + UDP-2-N-acetylglucose-2,3-diamine in the cytosol. UDP-2-acetamido-2-deoxy-alpha-D-ribo-hexopyranos-3-ulose 3-aminotransferase, no gene assigned.
- L-Glutamate + UDP-4-keto-pyranose ⇌ 2-Oxoglutarate + Uridine 5''-diphospho-{beta}-4-deoxy-4-amino-L-arabinose in the cytosol. UDP-4''-ketopentose:UDP-4-amino-4-deoxy-L-arabinose aminotransferase (EC 2.6.1.87), no gene assigned.
- (R)-3-Hydroxytetradecanoyl-[acyl-carrier protein] + UDP-2-N-acetylglucose-2,3-diamine ⇌ Acyl carrier protein + H+ + UDP-3-N-(3-hydroxytetradecanoyl)-2-N-acetylglucosediamine in the cytosol. UDP-2-N-acetylglucose-2,3-diamine acyltransferase, no gene assigned.
- (R)-3-Hydroxytetradecanoyl-[acyl-carrier protein] + UDP-N-acetyl-D-glucosamine ⇌ Acyl carrier protein + UDP-3-O-(3-hydroxytetradecanoyl)-N-acetylglucosamine in the cytosol. UDP-N-acetylglucosamine acyltransferase (EC 2.3.1.129), no gene assigned.
- H2O + UDP-3-O-(3-hydroxytetradecanoyl)-N-acetylglucosamine → Acetate + UDP-3-O-(3-hydroxytetradecanoyl)-D-glucosamine in the cytosol. UDP-3-O-acetylglucosamine deacetylase (EC 3.5.1.108), no gene assigned.
- (R)-3-Hydroxytetradecanoyl-[acyl-carrier protein] + UDP-3-O-(3-hydroxytetradecanoyl)-D-glucosamine → Acyl carrier protein + H+ + UDP-2,3-bis(3-hydroxytetradecanoyl)glucosamine in the cytosol. UDP-3-O-(3-hydroxymyristoyl)glucosamine acyltransferase (EC 2.3.1.191), no gene assigned.
- 2,3-Bis(3-hydroxytetradecanoyl)-beta-D-glucosaminyl 1-phosphate + UDP-2,3-bis(3-hydroxytetradecanoyl)glucosamine → H+ + Lipid A Disaccharide + UDP in the cytosol. Lipid A disaccaride synthase (EC 2.4.1.182), no gene assigned.
- ATP + Lipid A Disaccharide → ADP + H+ + 2,3,2'3'-Tetrakis(beta-hydroxymyristoyl)-D-glucosaminyl-1,6-beta-D-glucosamine 1,4'-bisphosphate in the cytosol. Tetraacyldisaccharide 4'kinase (EC 2.7.1.130), no gene assigned.
- CMP-3-deoxy-D-manno-octulosonate + 2,3,2'3'-Tetrakis(beta-hydroxymyristoyl)-D-glucosaminyl-1,6-beta-D-glucosamine 1,4'-bisphosphate → CMP + H+ + KDO-lipid IV(A) in the cytosol. 3-deoxy-D-manno-octulosonic acid transferase (EC 2.4.99.12), no gene assigned.
- CMP-3-deoxy-D-manno-octulosonate + KDO-lipid IV(A) → CMP + H+ + KDO(2)-lipid IV(A) in the cytosol. 3-deoxy-D-manno-octulosonic acid transferase (EC 2.4.99.13), no gene assigned.
- Cis-hexadec-9-enoyl-[acyl-carrier protein] (n-C16:1) + KDO(2)-lipid IV(A) → Acyl carrier protein + KDO(2)-lipid IV(A) with palmitoleoyl in the cytosol. Endotoxin Synthesis (palmitoleoyl ACP), no gene assigned.
- KDO(2)-lipid IV(A) with palmitoleoyl + Myristoyl-ACP (n-C14:0ACP) → Acyl carrier protein + Cold adapted KDO(2)-lipid (A) in the cytosol. Endotoxin Synthesis (myristoyl transferase), no gene assigned.
- ATP [cytosol] + H2O [cytosol] + Cold adapted KDO(2)-lipid (A) [cytosol] → ADP [cytosol] + H+ [cytosol] + Phosphate [cytosol] + Cold adapted KDO(2)-lipid (A) [periplasm]. Lipid (cold) A transport via ABC system (periplasm), encoded by CHCC5614_ID_8_15.
- ATP [cytosol] + H2O [cytosol] + Cold adapted KDO(2)-lipid (A) [periplasm] → ADP [cytosol] + H+ [cytosol] + Phosphate [cytosol] + Cold adapted KDO(2)-lipid (A) [extracellular space]. Cold lipid A transport via ABC system (periplasm to extracellular), encoded by CHCC5614_ID_13_76.
- H2O + UDP-2,3-bis(3-hydroxytetradecanoyl)glucosamine → 2 H+ + 2,3-Bis(3-hydroxytetradecanoyl)-beta-D-glucosaminyl 1-phosphate + UMP in the cytosol. UDP-sugar hydrolase (EC 3.6.1.54), no gene assigned.
- H2O + UDP-3-N-(3-hydroxytetradecanoyl)-2-N-acetylglucosediamine → Acetate + UDP-3-N-(3-hydroxytetradecanoyl)-glucose-2,3-diamine in the cytosol. UDP-3-N-2-N-acetylglucosediamine deacetylase, no gene assigned.
- (R)-3-Hydroxytetradecanoyl-[acyl-carrier protein] + UDP-3-N-(3-hydroxytetradecanoyl)-glucose-2,3-diamine → Acyl carrier protein + H+ + UDP-2,3-bis(3-hydroxytetradecanoyl)glucosediamine in the cytosol. UDP-3-N-(3-hydroxymyristoyl)glucosediamine 2-N-acyltransferase, no gene assigned.
- 2,3-Bis(3-hydroxytetradecanoyl)-beta-D-glucosediamine 1-phosphate + UDP-2,3-bis(3-hydroxytetradecanoyl)glucosediamine → H+ + UDP + Lipid A Disaccharide (glucosediaminyl) in the cytosol. Lipid A disaccaride synthase (glucosediaminyl), no gene assigned.
- ATP + Lipid A Disaccharide (glucosediaminyl) → ADP + H+ + 2,3,2'3'-Tetrakis(beta-hydroxymyristoyl)-D-glucosaminyl-1,6-beta-D-glucosediaminyl 1,4'-bisphosphate in the cytosol. Tetraacyldisaccharide 4'kinase (glucosediaminyl), no gene assigned.
- CMP-3-deoxy-D-manno-octulosonate + 2,3,2'3'-Tetrakis(beta-hydroxymyristoyl)-D-glucosaminyl-1,6-beta-D-glucosediaminyl 1,4'-bisphosphate → CMP + H+ + KDO-lipid IV(A) (glucosediaminyl) in the cytosol. 3-deoxy-D-manno-octulosonic acid transferase (glucosediaminyl), no gene assigned.
- CMP-3-deoxy-D-manno-octulosonate + KDO-lipid IV(A) (glucosediaminyl) → CMP + H+ + KDO(2)-lipid IV(A) (glucosediaminyl) in the cytosol. 3-deoxy-D-manno-octulosonic acid transferase (glucosediaminyl), no gene assigned.
- Dodecanoyl-ACP (n-C12:0ACP) + KDO(2)-lipid IV(A) (glucosediaminyl) → Acyl carrier protein + KDO(2)-lipid IV(A) with laurate (glucosediaminyl) in the cytosol. Endotoxin Synthesis (lauroyl transferase) (glucosediaminyl), no gene assigned.
- Myristoyl-ACP (n-C14:0ACP) + KDO(2)-lipid IV(A) with laurate (glucosediaminyl) → Acyl carrier protein + KDO(2)-lipid (A) (glucosediaminyl) in the cytosol. Endotoxin Synthesis (myristoyl transferase) (glucosediaminyl), no gene assigned.
- H2O + UDP-2,3-bis(3-hydroxytetradecanoyl)glucosediamine → 2 H+ + UMP + 2,3-Bis(3-hydroxytetradecanoyl)-beta-D-glucosediamine 1-phosphate in the cytosol. UDP-N-2,N-3-di-(3-hydroxyacyl)glucosediamine pyrophosphatase, no gene assigned.
- NAD+ + UDP-D-glucuronate → CO2 + NADH + UDP-4-keto-pyranose in the cytosol. UDP-glucuronate C-4'' decarboxylase (EC 1.1.1.305), no gene assigned.
- Undecaprenyl phosphate-4-amino-4-deoxy-L-arabinose [cytosol] → Undecaprenyl phosphate-4-amino-4-deoxy-L-arabinose [periplasm]. Transport (cytoplasm to periplasm), no gene assigned.